Pathway: Bacterial secretion system - Agrobacterium sp. 13-2099-1-2
KEGG pathway agrz03070
Organism: Agrobacterium sp. 13-2099-1-2 (Prokaryotes > Bacteria > Alphaproteobacteria > Agrobacterium)
The steps and any description are KEGG's general ones. This genome's genes are matched to them by orthology.
Class: Environmental Information Processing > Membrane transport

Gram-negative bacteria secrete a wide range of proteins whose functions include biogenesis of organelles, such as pilli and flagella, nutrient acquisition, virulence, and efflux of drugs and other toxins. Six distinct secretion systems have been shown to mediate protein export through the inner and outer membranes of Gram-negative bacteria. These pathways are highly conserved throughout the Gram-negative bacterial species. In Gram-positive bacteria, secreted proteins are commonly translocated across the single membrane by the Sec pathway or the two-arginine (Tat) pathway.

Genes:
  secDF (A6U84_05885): (GenBank) protein translocase subunit SecDF [K12257]
  secE (A6U84_07720): (GenBank) preprotein translocase subunit SecE [K03073]
  secG (A6U84_06130): (GenBank) preprotein translocase subunit SecG [K03075]
  secY (A6U84_07540): (GenBank) preprotein translocase subunit SecY [K03076]
  yajC (A6U84_05890): (GenBank) preprotein translocase subunit YajC [K03210]
  yidC (A6U84_00295): (GenBank) membrane protein insertase YidC [K03217]
  secA (A6U84_16600): (GenBank) preprotein translocase subunit SecA [K03070; EC 7.4.2.8]
  ftsY (A6U84_11310): (GenBank) signal recognition particle-docking protein FtsY [K03110]
  secB (A6U84_12020): (GenBank) protein-export chaperone SecB [K03071]
  ffh (A6U84_11330): (GenBank) signal recognition particle protein [K03106; EC 3.6.5.4]
  A6U84_06530: twin-arginine translocase TatA/TatE family subunit [K03116]
  tatB (A6U84_06525): (GenBank) Sec-independent protein translocase protein TatB [K03117]
  tatC (A6U84_06520): (GenBank) twin-arginine translocase subunit TatC [K03118]
  A6U84_26400: type IV secretion system lytic transglycosylase VirB1 [K03194]
  A6U84_24295: TrbC/VirB2 family protein [K03197]
  virB2 (A6U84_26405): (GenBank) pilin major subunit VirB2 [K03197]
  A6U84_24300: type IV secretion system protein VirB3 [K03198]
  A6U84_26410: type IV secretion system protein VirB3 [K03198]
  virB5 (A6U84_24310): (GenBank) P-type DNA transfer protein VirB5 [K03200]
  A6U84_26430: type IV secretion system lipoprotein VirB7 [K03202]
  virB9 (A6U84_24335): (GenBank) P-type conjugative transfer protein VirB9 [K03204]
  virB9 (A6U84_26440): (GenBank) P-type conjugative transfer protein VirB9 [K03204]
  A6U84_24320: type IV secretion system protein [K03201]
  A6U84_26425: type IV secretion system protein [K03201]
  A6U84_24330: virB8 family protein [K03203]
  A6U84_26435: type IV secretion system protein VirB8 [K03203]
  virB10 (A6U84_24340): (GenBank) type IV secretion system protein VirB10 [K03195]
  virB10 (A6U84_26445): (GenBank) type IV secretion system protein VirB10 [K03195]
  A6U84_24305: VirB4 family type IV secretion system protein [K03199; EC 7.4.2.8]
  virB4 (A6U84_26415): (GenBank) type IV secretion/conjugal transfer ATPase VirB4 [K03199; EC 7.4.2.8]
  virB11 (A6U84_24345): (GenBank) P-type DNA transfer ATPase VirB11 [K03196; EC 7.4.2.8]
  virB11 (A6U84_26450): (GenBank) P-type DNA transfer ATPase VirB11 [K03196; EC 7.4.2.8]
  virD4 (A6U84_26485): (GenBank) type IV secretion system ATPase VirD4 [K03205; EC 7.4.2.8]
  A6U84_22345: Hcp family type VI secretion system effector [K11903]
  tssM (A6U84_22280): (GenBank) type VI secretion system membrane subunit TssM [K11891]
  tssL (A6U84_22285): (GenBank) type VI secretion system protein TssL, long form [K11892]
  tssH (A6U84_22340): (GenBank) type VI secretion system ATPase TssH [K11907]
